One subsystem of KBase model GCF_001709315.1, a genome-scale metabolic model of Pantoea agglomerans: 11 reactions and 11 genes.
The model file names no subsystems; reactions are grouped by the subsystem or pathway that their identifiers have in BiGG, VMH, KEGG or MetaCyc, so a group may be only a fragment of its pathway.

- NAD + L-Malate ⇌ NADH + Oxaloacetate + H+ in the cytosol. (S)-malate:NAD+ oxidoreductase (EC 1.1.1.299, 1.1.1.37), encoded by BEE12_RS04525.
- H2O + Acetyl-CoA + Oxaloacetate → CoA + H+ + Citrate in the cytosol. acetyl-CoA:oxaloacetate C-acetyltransferase (thioester-hydrolysing) (EC 2.3.3.1, 2.3.3.16, 2.3.3.3), encoded by BEE12_RS12505.
- Citrate ⇌ H2O + cis-Aconitate in the cytosol. citrate hydro-lyase (cis-aconitate-forming) (EC 4.2.1.3, 4.2.1.4), encoded by BEE12_RS10490 or BEE12_RS17405.
- Isocitrate ⇌ H2O + cis-Aconitate in the cytosol. isocitrate hydro-lyase (cis-aconitate-forming) (EC 4.2.1.3), encoded by BEE12_RS10490 or BEE12_RS17405.
- ATP + CoA + Succinate ⇌ ADP + Phosphate + Succinyl-CoA in the cytosol. Succinate:CoA ligase (ADP-forming) (EC 6.2.1.5), encoded by BEE12_RS12540 and BEE12_RS12545.
- Succinyl-CoA + Dihydrolipoamide ⇌ CoA + S-Succinyldihydrolipoamide in the cytosol. succinyl-CoA:enzyme N6-(dihydrolipoyl)lysine S-succinyltransferase (EC 2.3.1.61), encoded by BEE12_RS12535.
- Lipoamide + 3-Carboxy-1-hydroxypropyl-ThPP ⇌ TPP + S-Succinyldihydrolipoamide in the cytosol. 3-Carboxy-1-hydroxypropyl-ThPP:lipoamde (EC 1.2.4.2), encoded by BEE12_RS12530.
- 2-Oxoglutarate + TPP + H+ → CO2 + 3-Carboxy-1-hydroxypropyl-ThPP in the cytosol. 2-Oxoglutarate:Thiamin diphosphate 2-oxidoreductase(decarboxylating (EC 1.2.4.2), encoded by BEE12_RS12530.
- L-Malate ⇌ H2O + Fumarate in the cytosol. (S)-malate hydro-lyase (fumarate-forming) (EC 4.2.1.2), encoded by BEE12_RS20065 or BEE12_RS15970.
- NADP + Isocitrate ⇌ NADPH + H+ + Oxalosuccinate in the cytosol. Isocitrate:NADP+ oxidoreductase (decarboxylating) (EC 1.1.1.42), encoded by BEE12_RS14435.
- H+ + Oxalosuccinate → CO2 + 2-Oxoglutarate in the cytosol. oxalosuccinate carboxy-lyase (2-oxoglutarate-forming) (EC 1.1.1.42, 4.1.1.-), encoded by BEE12_RS14435.

Genes: BEE12_RS14435, BEE12_RS12530, BEE12_RS12535, BEE12_RS04525, BEE12_RS12540, BEE12_RS12545, BEE12_RS20065, BEE12_RS15970, BEE12_RS10490, BEE12_RS17405, BEE12_RS12505

Subsystem: Citrate cycle (TCA cycle)